Pathway: DNA replication - Rickettsia typhi Wilmington
KEGG pathway rty03030
Organism: Rickettsia typhi Wilmington (Prokaryotes > Bacteria > Alphaproteobacteria > Rickettsia)
The steps and any description are KEGG's general ones. This genome's genes are matched to them by orthology.
Class: Genetic Information Processing > Replication and repair

[Genes]
  dnaQ (RT0718): DNA nucleotidyltransferase (DNA-directed) [K02342; EC 2.7.7.7]
  dnaE (RT0765): DNA nucleotidyltransferase (DNA-directed) [K02337; EC 2.7.7.7]
  dnaX (RT0856): DNA nucleotidyltransferase (DNA-directed) [K02343; EC 2.7.7.7]
  dnaX (RT0855): DNA nucleotidyltransferase (DNA-directed) [K02343; EC 2.7.7.7]
  holB (RT0163): DNA nucleotidyltransferase (DNA-directed) [K02341; EC 2.7.7.7]
  RT0179: conserved hypothetical protein [K02340; EC 2.7.7.7]
  holC (RT0863): probable DNA-directed DNA polymerase III chi subunit HolC [K02339; EC 2.7.7.7]
  dnaN (RT0405): DNA nucleotidyltransferase (DNA-directed) [K02338; EC 2.7.7.7]
  dnaB (RT0531): replicative DNA helicase [K02314; EC 5.6.2.3]
  dnaG (RT0848): DNA primase [K02316; EC 2.7.7.101]
  RT0824: single-strand binding protein [K03111]
  rnhA (RT0713): Endoribonuclease H [K03469; EC 3.1.26.4]
  rnhB (RT0192): Endoribonuclease H [K03470; EC 3.1.26.4]
  lig (RT0706): DNA joinase [K01972; EC 6.5.1.2]
